P2_A5 (Mvgnu/glyclact): Folate Metabolism
Organism: an organism or community that the file does not name
12 reactions and 11 genes.
The model file names no subsystems; reactions are grouped by the subsystem or pathway that their identifiers have in BiGG, VMH, KEGG or MetaCyc, so a group may be only a fragment of its pathway.

- Folate + Nicotinamide adenine dinucleotide phosphate - reduced + H+ → 7,8-Dihydrofolate + Nicotinamide adenine dinucleotide phosphate in the cytosol. Folate reductase (EC 1.5.1.3), encoded by AIJAFFKC_00093.
- ATP + Formate + 5,6,7,8-Tetrahydrofolate → 10-Formyltetrahydrofolate + ADP + Phosphate in the cytosol. Formate-tetrahydrofolate ligase (EC 6.3.4.3), encoded by AIJAFFKC_00167.
- H2O + 5,10-Methenyltetrahydrofolate ⇌ 10-Formyltetrahydrofolate + H+ in the cytosol. Methenyltetrahydrofolate cyclohydrolase (EC 1.5.1.15, 3.5.4.9), encoded by AIJAFFKC_00167 or AIJAFFKC_00319.
- Glycolaldehyde + H2O + Nicotinamide adenine dinucleotide → Glycolate + 2 H+ + Nicotinamide adenine dinucleotide - reduced in the cytosol. Glycolaldehyde dehydrogenase (EC 1.2.1.21), no gene assigned.
- Glycine + Nicotinamide adenine dinucleotide + 5,6,7,8-Tetrahydrofolate → CO2 + 5,10-Methylenetetrahydrofolate + Nicotinamide adenine dinucleotide - reduced + Ammonium in the cytosol. Glycine Cleavage System (EC 1.4.4.2, 1.8.1.4, 2.1.2.10), encoded by AIJAFFKC_01195 or AIJAFFKC_01761.
- 5,10-Methylenetetrahydrofolate + Nicotinamide adenine dinucleotide phosphate ⇌ 5,10-Methenyltetrahydrofolate + Nicotinamide adenine dinucleotide phosphate - reduced in the cytosol. Methylenetetrahydrofolate dehydrogenase (NADP) (EC 1.5.1.5), encoded by AIJAFFKC_00319.
- H2O + 5,10-Methenyltetrahydrofolate → 5-Formyltetrahydrofolate + H+ in the cytosol. Tetrahydrofolate aminomethyltransferase (EC 2.1.2.10), no gene assigned.
- 5-Formyltetrahydrofolate + ATP → ADP + 5,10-Methenyltetrahydrofolate + Phosphate in the cytosol. 5 formethyltetrahydrofolate cyclo ligase (EC 6.3.3.2), encoded by AIJAFFKC_00347.
- 5,10-Methylenetetrahydrofolate + Nicotinamide adenine dinucleotide → 5,10-Methenyltetrahydrofolate + Nicotinamide adenine dinucleotide - reduced in the cytosol. Methylenetetrahydrofolate dehydrogenase  NAD (EC 1.5.1.15), encoded by AIJAFFKC_01897.
- 2 H+ + 5,10-Methylenetetrahydrofolate + Nicotinamide adenine dinucleotide phosphate - reduced → 5-Methyltetrahydrofolate + Nicotinamide adenine dinucleotide phosphate in the cytosol. 5 10 methylenetetrahydrofolatereductase  NADPH (EC 1.5.1.20), encoded by AIJAFFKC_00518.
- 2 Amino 4 hydroxy 6 hydroxymethyl 7 8 dihydropteridine + ATP → 2 Amino 4 hydroxy 6 hydroxymethyl 7 8 dihydropteridine diphosphate + AMP + H+ in the cytosol. 2-amino-4-hydroxy-6-hydroxymethyldihydropteridine diphosphokinase, encoded by AIJAFFKC_02789 or AIJAFFKC_02790.
- 2 Amino 4 hydroxy 6 hydroxymethyl 7 8 dihydropteridine diphosphate + 4-Aminobenzoate → Dihydropteroate + Diphosphate in the cytosol. Dihydropteroate synthase (EC 2.5.1.15), encoded by AIJAFFKC_02793.